SRR9219960.asm1 (Gibbons-Lab/2021_microbiome_course_data): Transport, Outer Membrane
Organism: an organism or community that the file does not name
23 reactions.
The model file names no subsystems; reactions are grouped by the subsystem or pathway that their identifiers have in BiGG, VMH, KEGG or MetaCyc, so a group may be only a fragment of its pathway.

1. 1,4-alpha-D-glucan transport via diffusion (extracellular to periplasm) irreversible, EC 2.4.1.161
   1,4-alpha-D-glucan [extracellular space] -> 1,4-alpha-D-glucan [periplasm]

2. 2 5 diketo D gluconate transport via diffusion  extracellular to periplasm
   2,5-diketo-D-gluconate [extracellular space] <-> 2,5-diketo-D-gluconate [periplasm]

3. Ketogluconate transport via diffusion  extracellular to periplasm
   2-Dehydro-D-gluconate [extracellular space] <-> 2-Dehydro-D-gluconate [periplasm]

4. 3-methylbutanoic acid transport via diffusion (extracellular to periplasm)
   3-Methylbutanoic acid [extracellular space] <-> 3-Methylbutanoic acid [periplasm]

5. Protocatechuate outher membrane transport
   3,4-Dihydroxybenzoate [extracellular space] <-> 3,4-Dihydroxybenzoate [periplasm]

6. P-aminobenzoyl glutamate transport via diffusion (extracellular to periplasm)
   4-aminobenzoyl-glutamate [extracellular space] <-> 4-aminobenzoyl-glutamate [periplasm]

7. 4-Hydroxybenzoate transport (extracellular)
   4-Hydroxybenzoate [extracellular space] <-> 4-Hydroxybenzoate [periplasm]

8. 4 Oxopentanoate transport via diffusion
   4 Oxopentanoate [extracellular space] <-> 4 Oxopentanoate [periplasm]

9. D amino valeric acid transport via diffusion  extracellular to periplasm
   5-Aminopentanoate [extracellular space] <-> 5-Aminopentanoate [periplasm]

10. Adenosine transport via diffusion (extracellular to periplasm)
   Adenosine [extracellular space] <-> Adenosine [periplasm]

11. Cellulose export system
   Cellulose (n=4 repeating units) [periplasm] -> Cellulose (n=4 repeating units) [extracellular space]

12. Deoxyadenosine transport via diffusion (extracellular to periplasm)
   Deoxyadenosine [extracellular space] <-> Deoxyadenosine [periplasm]

13. Deoxycytidine transport via diffusion (extracellular to periplasm)
   Deoxycytidine [extracellular space] <-> Deoxycytidine [periplasm]

14. Deoxyuridine transport via diffusion (extracellular to periplasm)
   Deoxyuridine [extracellular space] <-> Deoxyuridine [periplasm]

15. Ferric-dicitrate transport via ton system (extracellular)
   Fe(III)dicitrate [extracellular space] + H+ [periplasm] -> Fe(III)dicitrate [periplasm] + H+ [cytosol]

16. Fe-enterobactin transport via ton system (extracellular)
   Fe-enterobactin [extracellular space] + H+ [periplasm] -> Fe-enterobactin [periplasm] + H+ [cytosol]

17. Bicarbonate transport via diffusion (extracellular to periplasm)
   Bicarbonate [extracellular space] <-> Bicarbonate [periplasm]

18. Indole 3 acetate transport  exterior
   Indole 3 acetate [periplasm] <-> Indole 3 acetate [extracellular space]

19. Inosine transport via diffusion (extracellular to periplasm)
   Inosine [extracellular space] <-> Inosine [periplasm]

20. MaltoseMaltotriose transport via diffusion (extracellular to periplasm) irreversible
   Maltose [extracellular space] -> Maltose [periplasm]

21. Salmochelin S4 Fe III transport via ton system extracellular
   H+ [periplasm] + Salmochelin-S4-Fe-III [extracellular space] -> H+ [cytosol] + Salmochelin-S4-Fe-III [periplasm]

22. Trinitrotoluene transport via diffusion  extracellular to periplasm  irreversible
   2 4 6 Trinitrotoluene [extracellular space] -> 2 4 6 Trinitrotoluene [periplasm]

23. Uridine transport via diffusion (extracellular to periplasm)
   Uridine [extracellular space] <-> Uridine [periplasm]